# Cardiolipin Biosynthesis CL(a-13:0/a-15:0/i-13:0/i-20:0) (SMP0044107, PW045011)

Organism: Homo sapiens
Category: Disease

## Summary
Cardiolipin (CL) is an important component of the inner mitochondrial membrane where it constitutes about 20% of the total lipid composition. It is essential for the optimal function of numerous enzymes that are involved in mitochondrial energy metabolism. (Wikipedia) Cardiolipin biosynthesis occurs mainly in the mitochondria, but there also exists an alternative synthesis route for CDP-diacylglycerol that takes place in the endoplasmic reticulum. This second route may supplement this pathway. All membrane-localized enzymes are coloured dark green in the image. First, dihydroxyacetone phosphate (or glycerone phosphate) from glycolysis is used by the cytosolic enzyme glycerol-3-phosphate dehydrogenase [NAD(+)] to synthesize sn-glycerol 3-phosphate. Second, the mitochondrial outer membrane enzyme glycerol-3-phosphate acyltransferase esterifies an acyl-group to the sn-1 position of sn-glycerol 3-phosphate to form 1-acyl-sn-glycerol 3-phosphate (lysophosphatidic acid or LPA). Third, the enzyme 1-acyl-sn-glycerol-3-phosphate acyltransferase converts LPA into phosphatidic acid (PA or 1,2-diacyl-sn-glycerol 3-phosphate) by esterifying an acyl-group to the sn-2 position of the glycerol backbone. PA is then transferred to the inner mitochondrial membrane to continue cardiolipin synthesis. Fourth, magnesium-dependent phosphatidate cytidylyltransferase catalyzes the conversion of PA into CDP-diacylglycerol. Fifth, CDP-diacylglycerol--glycerol-3-phosphate 3-phosphatidyltransferase synthesizes phosphatidylglycerophosphate (PGP). Sixth, phosphatidylglycerophosphatase and protein-tyrosine phosphatase dephosphorylates PGP to form phosphatidylglycerol (PG). Last, cardiolipin synthase catalyzes the synthesis of cardiolipin by transferring a phosphatidyl group from a second CDP-diacylglycerol to PG. It requires a divalent metal cation cofactor. Newly synthesized cardiolipins undergo remodeling, a process carried out by the enzyme tafazzin. A mutated tafazzin gene disrupts this post-synthetic remodeling and causes Barth syndrome (BTHS), an X-linked human disease (PMID: 16973164). BTHS patients seem to lack acyl specificity and consequently, many potential cardiolipin species can exist (PMID: 16226238).

## Reactions
1. NADH + Dihydroxyacetone phosphate + Hydrogen Ion => NAD + Glycerol 3-phosphate; catalyst: Glycerol-3-phosphate dehydrogenase [NAD(+)], cytoplasmic (GPD1)
2. Anteisotridecanoyl-CoA + Glycerol 3-phosphate => Coenzyme A + LPA(a-13:0/0:0); catalyst: Glycerol-3-phosphate acyltransferase 1, mitochondrial (GPAM)
3. Anteisopentadecanoyl-CoA + LPA(a-13:0/0:0) => Coenzyme A + PA(a-13:0/a-15:0); catalyst: 1-acyl-sn-glycerol-3-phosphate acyltransferase epsilon (AGPAT5)
4. Cytidine triphosphate + PA(a-13:0/a-15:0) => CDP-DG(a-13:0/a-15:0) + Pyrophosphate; catalyst: Phosphatidate cytidylyltransferase 2 (CDS2); EC 2.7.7.41
5. CDP-DG(a-13:0/a-15:0) + Glycerol 3-phosphate => Cytidine monophosphate + PGP(a-13:0/a-15:0); catalyst: CDP-diacylglycerol--glycerol-3-phosphate 3-phosphatidyltransferase, mitochondrial (PGS1); EC 2.7.8.5
6. Water + PGP(a-13:0/a-15:0) => PG(a-13:0/a-15:0) + Phosphate; catalyst: Phosphatidylglycerophosphatase and protein-tyrosine phosphatase 1 (PTPMT1)
7. PG(a-13:0/a-15:0) + CDP-DG(i-13:0/i-20:0) => Cytidine monophosphate + CL(a-13:0/a-15:0/i-13:0/i-20:0); catalyst: Cardiolipin synthase (CRLS1)

## Linked pathways
Glycolysis via Dihydroxyacetone phosphate

## Proteins
Phosphatidate cytidylyltransferase 2 (CDS2, O95674); Cardiolipin synthase (CRLS1, Q9UJA2); CDP-diacylglycerol--glycerol-3-phosphate 3-phosphatidyltransferase, mitochondrial (PGS1, Q32NB8); Glycerol-3-phosphate acyltransferase 1, mitochondrial (GPAM, Q9HCL2); Glycerol-3-phosphate dehydrogenase [NAD(+)], cytoplasmic (GPD1, P21695); Phosphatidylglycerophosphatase and protein-tyrosine phosphatase 1 (PTPMT1, Q8WUK0); 1-acyl-sn-glycerol-3-phosphate acyltransferase epsilon (AGPAT5, Q9NUQ2)

## Metabolites
Anteisopentadecanoyl-CoA; Anteisotridecanoyl-CoA; CDP-DG(a-13:0/a-15:0); CDP-DG(i-13:0/i-20:0); CL(a-13:0/a-15:0/i-13:0/i-20:0); Coenzyme A; Cytidine monophosphate; Cytidine triphosphate; Dihydroxyacetone phosphate; Glycerol 3-phosphate; Hydrogen Ion; LPA(a-13:0/0:0); NAD; NADH; PA(a-13:0/a-15:0); PG(a-13:0/a-15:0); PGP(a-13:0/a-15:0); Phosphate; Pyrophosphate; Water

## References
PMID 16678169, PMID 21173190, PMID 22409430, PMID 18238778, PMID 16460752, PMID 24549054, PMID 7772607, PMID 14702039, PMID 17974005